AGORA2 Cutibacterium acnes HL060PA1: Unassigned
Organism: Cutibacterium acnes HL060PA1
5 reactions and 17 genes.

1. Propanoate:CoA ligase (AMP-forming) irreversible
   ATP + H+ + Propionate => Propinol adenylate + Diphosphate  (cytosol)
   Genes: HMPREF9582_RS02370

2. Propinol Adenylate:Coa Ligase (AMP-Forming) Ec:6.2.1.17 Ec:6.2.1.1
   Propinol adenylate + CoA <=> AMP + H+ + Propanoyl-CoA  (cytosol)
   Genes: HMPREF9582_RS02370

3. ATP:(R)-Glycerate 3-Phosphotransferase Ec:2.7.1.31
   ATP + D-glycerate => 3-Phospho-D-glycerate + ADP + H+  (cytosol)
   Genes: WP_075260071.1 or HMPREF9582_RS06970 or HMPREF9582_RS0111210 or HMPREF9582_RS07735 or HMPREF9582_RS12680 or HMPREF9582_RS03510 or HMPREF9582_RS00295 or HMPREF9582_RS01480 or HMPREF9582_RS06800 or HMPREF9582_RS12230 or HMPREF9582_RS11615 or HMPREF9582_RS12760 or HMPREF9582_RS08205 or HMPREF9582_RS12575 or HMPREF9582_RS12825

4. Isocitrate:NADP+ Oxidoreductase (Decarboxylating) Ec:1.1.1.42
   Isocitrate + NADP+ <=> oxalatosuccinate(3-) + H+ + NADPH  (cytosol)
   Genes: HMPREF9582_RS04160

5. Oxalosuccinate:NADP+ Oxidoreductase (Decarboxylating) Ec:1.1.1.42
   oxalatosuccinate(3-) + H+ => 2-Oxoglutarate + CO2  (cytosol)
   Genes: HMPREF9582_RS04160

Genes: HMPREF9582_RS04160, HMPREF9582_RS02370, WP_075260071.1, HMPREF9582_RS06970, HMPREF9582_RS0111210, HMPREF9582_RS07735, HMPREF9582_RS12680, HMPREF9582_RS03510, HMPREF9582_RS00295, HMPREF9582_RS01480, HMPREF9582_RS06800, HMPREF9582_RS12230, HMPREF9582_RS11615, HMPREF9582_RS12760, HMPREF9582_RS08205, HMPREF9582_RS12575, HMPREF9582_RS12825